Arginine and proline metabolism in an organism or community that the file does not name
Subsystem of HOT1A3_carveme_annotations_gapfill_model_SEED_model (wosnat/HOT1A3-model), a genome-scale metabolic model of an organism or community that the file does not name. It holds 26 reactions and 23 genes.
The model file names no subsystems; reactions are grouped by the subsystem or pathway that their identifiers have in BiGG, VMH, KEGG or MetaCyc, so a group may be only a fragment of its pathway.

1. N Acetylputrescine oxygen oxidoreductasedeaminatingflavin containing, EC 1.4.3.4
   H2O + O2 + N-Acetylputrescine → NH3 + H2O2 + N4-Acetylaminobutanal  (cytosol_0)
   Genes: ACZ81_RS12965

2. N4-Acetylaminobutanal:NAD+ oxidoreductase, EC 1.2.1.3
   H2O + NAD + N4-Acetylaminobutanal ⇌ NADH + 2 H+ + 4-Acetamidobutanoate  (cytosol_0)
   Genes: ACZ81_RS02375 or ACZ81_RS15990

3. Proline dehydrogenase, EC 1.5.99.8
   FAD + L-Proline ⇌ FADH2 + 1-Pyrroline-5-carboxylate  (cytosol_0)
   Genes: ACZ81_RS02780

4. L-Proline:NADP+ 5-oxidoreductase, EC 1.5.1.2
   NADP + L-Proline ⇌ NADPH + 2 H+ + 1-Pyrroline-5-carboxylate  (cytosol_0)
   Genes: ACZ81_RS14950

5. N2-Acetyl-L-ornithine:2-oxoglutarate aminotransferase, EC 2.6.1.11
   2-Oxoglutarate + N-Acetylornithine ⇌ L-Glutamate + 2-Acetamido-5-oxopentanoate  (cytosol_0)
   Genes: ACZ81_RS01905

6. N2-succinyl-L-ornithine:2-oxoglutarate 5-aminotransferase, EC 2.6.1.13, 2.6.1.81
   2-Oxoglutarate + N2-Succinyl-L-ornithine ⇌ L-Glutamate + N-Succinyl-L-glutamate 5-semialdehyde  (cytosol_0)
   Genes: ACZ81_RS01905

7. ATP:L-glutamate 5-phosphotransferase, EC 2.7.2.11
   ATP + L-Glutamate → ADP + L-Glutamyl 5-phosphate  (cytosol_0)
   Genes: ACZ81_RS19675 or ACZ81_RS09460

8. L glutamate 5 semialdehyde NADP plus 5 oxidoreductase phosphorylating, EC 1.2.1.41
   NADPH + H+ + L-Glutamyl 5-phosphate → NADP + Phosphate + L-Glutamate5-semialdehyde  (cytosol_0)
   Genes: ACZ81_RS09465

9. L-glutamate 5-semialdehyde dehydratase (spontaneous)
   L-Glutamate5-semialdehyde → H2O + H+ + 1-Pyrroline-5-carboxylate  (cytosol_0)
   Genes: unknown gene

10. L-Glutamate 5-semialdehyde:NAD+ oxidoreductase, EC 1.2.1.88, 1.5.1.12
   H2O + NAD + L-Glutamate5-semialdehyde → NADH + L-Glutamate + 2 H+  (cytosol_0)
   Genes: ACZ81_RS02780

11. Acetyl-CoA:L-glutamate N-acetyltransferase, EC 2.3.1.1
   Acetyl-CoA + L-Glutamate → CoA + H+ + N-Acetyl-L-glutamate  (cytosol_0)
   Genes: ACZ81_RS14365 or ACZ81_RS02035 or ACZ81_RS17740

12. ATP:N-acetyl-L-glutamate 5-phosphotransferase, EC 2.7.2.8
   ATP + N-Acetyl-L-glutamate ⇌ ADP + n-acetylglutamyl-phosphate  (cytosol_0)
   Genes: ACZ81_RS02055

13. N acetyl L glutamate 5 semialdehyde NADP plus 5 oxidoreductase phosphrylating, EC 1.2.1.38
   NADPH + H+ + n-acetylglutamyl-phosphate → NADP + Phosphate + 2-Acetamido-5-oxopentanoate  (cytosol_0)
   Genes: ACZ81_RS02060

14. N-succinyl-L-glutamate amidohydrolase, EC 3.5.1.96
   H2O + N-Succinyl-L-glutamate ⇌ L-Glutamate + Succinate  (cytosol_0)
   Genes: ACZ81_RS07435

15. N2-Acetyl-L-ornithine:L-glutamate N-acetyltransferase, EC 2.3.1.35
   L-Glutamate + N-Acetylornithine → N-Acetyl-L-glutamate + Ornithine  (cytosol_0)
   Genes: unknown gene

16. L ornithine carboxy lyase putrescine forming, EC 4.1.1.17
   H+ + Ornithine → Putrescine + CO2  (cytosol_0)
   Genes: unknown gene

17. Carbamoyl-phosphate:L-ornithine carbamoyltransferase, EC 2.1.3.3
   Carbamoylphosphate + Ornithine → Citrulline + Phosphate + H+  (cytosol_0)
   Genes: unknown gene

18. L-Arginine iminohydrolase, EC 3.5.3.6
   NH3 + Citrulline → H2O + L-Arginine  (cytosol_0)
   Genes: unknown gene

19. L arginine carboxy lyase agmatine forming, EC 4.1.1.19
   L-Arginine + H+ → CO2 + Agmatine  (cytosol_0)
   Genes: ACZ81_RS14025 or ACZ81_RS18890

20. succinyl-CoA:L-arginine N2-succinyltransferase, EC 2.3.1.109
   L-Arginine + Succinyl-CoA → CoA + H+ + N2-Succinyl-L-arginine  (cytosol_0)
   Genes: ACZ81_RS01900 or ACZ81_RS12165

21. N2-succinyl-L-arginine iminohydrolase (decarboxylating), EC 2.6.1.69, 3.5.3.23
   2 H2O + 2 H+ + N2-Succinyl-L-arginine → CO2 + 2 NH3 + N2-Succinyl-L-ornithine  (cytosol_0)
   Genes: ACZ81_RS08435

22. N-succinyl-L-glutamate 5-semialdehyde:NAD+ oxidoreductase, EC 1.2.1.-, 1.2.1.71
   H2O + NAD + N-Succinyl-L-glutamate 5-semialdehyde → NADH + 2 H+ + N-Succinyl-L-glutamate  (cytosol_0)
   Genes: ACZ81_RS01895

23. L-1-Pyrroline-3-hydroxy-5-carboxylate:NAD+ oxidoreductase, EC 1.5.1.12
   2 H2O + NAD + 3-Hydroxy-L-1-pyrroline-5-carboxylate ⇌ NADH + H+ + 4-Hydroxy-L-glutamate  (cytosol_0)
   Genes: ACZ81_RS02780

24. 4-aminobutanal:NAD+ 1-oxidoreductase, EC 1.2.1.-, 1.2.1.19, 1.2.1.3
   H2O + NAD + 4-Aminobutanal → NADH + 2 H+ + GABA  (cytosol_0)
   Genes: ACZ81_RS15990 or ACZ81_RS02375

25. Urea:carbon-dioxide ligase (ADP-forming), EC 6.3.4.6
   ATP + Urea + H2CO3 → ADP + Phosphate + H+ + Allophanate  (cytosol_0)
   Genes: ACZ81_RS11190

26. Urea-1-carboxylate amidohydrolase, EC 3.5.1.54
   H2O + 3 H+ + Allophanate → 2 CO2 + 2 NH3  (cytosol_0)
   Genes: ACZ81_RS11195 or ACZ81_RS11190